AGORA2 Staphylococcus aureus M0964: Butanoate metabolism
Organism: Staphylococcus aureus M0964
5 reactions and 5 genes.

reaction | equation | compartment | EC | gene rule | PMID
ACLDC: acetolactate decarboxylase | (S)-2-Acetolactate + H+ -> (R)-Acetoin + CO2 | cytosol | 4.1.1.5 | WUM_RS16800 or WUM_RS14885 | -
ACTNDH: acetoin dehydrogenase complex | (R)-Acetoin + CoA + NAD+ <-> Acetaldehyde + Acetyl-CoA + H+ + NADH | cytosol | 2.3.1.190 | - | -
BTDD_RR: R R butanediol dehydrogenase | R R 2 3 Butanediol + NAD+ <-> (R)-Acetoin + H+ + NADH | cytosol | 1.1.1.4 | WUM_RS04415 | -
ACOAD1: acyl-CoA dehydrogenase (butanoyl-CoA) | crotonoyl-CoA(4-) + H+ + NADH <-> Butanoyl-CoA + NAD+ | cytosol | 1.3.8.1 | WUM_RS04655 or WUM_RS15255 | -
ACOAD2: acyl-CoA dehydrogenase (hexanoyl-CoA) | H+ + trans-Hex-2-enoyl-CoA + NADH <-> Hexanoyl-CoA (n-C6:0CoA) + NAD+ | cytosol | 1.3.8.1 | WUM_RS04655 or WUM_RS15255 | -